One subsystem of Lactobacillus plantarum strain RI-393 (Tjmoutinho/Lactobacillus), a genome-scale metabolic model of Lactiplantibacillus plantarum: 22 reactions and 42 genes.
The model file names no subsystems; reactions are grouped by the subsystem or pathway that their identifiers have in BiGG, VMH, KEGG or MetaCyc, so a group may be only a fragment of its pathway.

reaction | equation | compartment | EC | gene rule | PMID
ATP:oxaloacetate carboxy-lyase (transphosphorylating;phosphoenolpyruvate-forming) | ATP + Oxaloacetate → ADP + CO2 + Phosphoenolpyruvate | cytosol | 4.1.1.49 | 1590_._620_._peg_._1079 | -
ITP:oxaloacetate carboxy-lyase (adding ITP; phosphoenolpyruvate-forming) | Oxaloacetate + ITP ⇌ CO2 + Phosphoenolpyruvate + IDP | cytosol | 4.1.1.32 | 1590_._620_._peg_._1952 | -
ATP:pyruvate 2-O-phosphotransferase | ATP + Pyruvate ⇌ ADP + Phosphoenolpyruvate + H+ | cytosol | 2.7.1.40 | 1590_._620_._peg_._2946 | -
2-phospho-D-glycerate hydro-lyase (phosphoenolpyruvate-forming) | 2-Phospho-D-glycerate ⇌ H2O + Phosphoenolpyruvate | cytosol | 4.2.1.11 | 1590_._620_._peg_._1250 or 1590_._620_._peg_._2352 or 1590_._620_._peg_._2926 | -
Salicin 6-phosphate glucohydrolase | H2O + Salicin-6P → beta-D-Glucose 6-phosphate + Saligenin | cytosol | 3.2.1.86 | (1590_._620_._peg_._1559 or 1590_._620_._peg_._196 or 1590_._620_._peg_._197 or 1590_._620_._peg_._2377 or 1590_._620_._peg_._3206 or 1590_._620_._peg_._794 or 1590_._620_._peg_._795 or 1590_._620_._peg_._807 or 1590_._620_._peg_._919) or (1590_._620_._peg_._1559 or 1590_._620_._peg_._196 or 1590_._620_._peg_._197 or 1590_._620_._peg_._2377 or 1590_._620_._peg_._3206 or 1590_._620_._peg_._794 or 1590_._620_._peg_._795 or 1590_._620_._peg_._807 or 1590_._620_._peg_._919) | -
beta-D-Glucose 6-phosphate ketol-isomerase | beta-D-Glucose 6-phosphate ⇌ D-fructose-6-phosphate | cytosol | 5.3.1.9 | 1590_._620_._peg_._1676 | -
ATP:beta-D-glucose 6-phosphotransferase | ATP + beta-D-Glucose ⇌ ADP + H+ + beta-D-Glucose 6-phosphate | cytosol | 2.7.1.1, 2.7.1.2 | 1590_._620_._peg_._1915 | -
alpha-D-Glucose 6-phosphate ketol-isomerase | D-glucose-6-phosphate ⇌ beta-D-Glucose 6-phosphate | cytosol | 5.1.3.15, 5.3.1.9 | 1590_._620_._peg_._1676 | -
D-Glyceraldehyde-3-phosphate:NAD+ oxidoreductase(phosphorylating) | NAD + Phosphate + Glyceraldehyde3-phosphate ⇌ NADH + H+ + 1,3-Bisphospho-D-glycerate | cytosol | 1.2.1.12, 1.2.1.59 | 1590_._620_._peg_._1247 | -
ATP:3-phospho-D-glycerate 1-phosphotransferase | ATP + 3-Phosphoglycerate ⇌ ADP + 1,3-Bisphospho-D-glycerate | cytosol | 2.7.2.3 | 1590_._620_._peg_._1248 | -
GTP:oxaloacetate carboxy-lyase (adding GTP;phosphoenolpyruvate-forming) | Oxaloacetate + GTP → CO2 + GDP + Phosphoenolpyruvate | cytosol | 4.1.1.32 | 1590_._620_._peg_._1952 | -
(S)-Lactate:NAD+ oxidoreductase | NAD + L-Lactate ⇌ NADH + Pyruvate + H+ | cytosol | 1.1.1.27 | (1590_._620_._peg_._140 or 1590_._620_._peg_._1404 or 1590_._620_._peg_._2714 or 1590_._620_._peg_._300 or 1590_._620_._peg_._993) or (1590_._620_._peg_._140 or 1590_._620_._peg_._1404 or 1590_._620_._peg_._2714 or 1590_._620_._peg_._300 or 1590_._620_._peg_._993) | -
pyruvate:thiamin diphosphate acetaldehydetransferase (decarboxylating) | Pyruvate + TPP + H+ → CO2 + 2-Hydroxyethyl-ThPP | cytosol | 1.2.4.1, 2.2.1.6, 4.1.1.1 | 1590_._620_._peg_._1497 or (1590_._620_._peg_._3013 and 1590_._620_._peg_._3014) | -
2-(alpha-Hydroxyethyl)thiamine diphosphate:lipoamide | Lipoamide + 2-Hydroxyethyl-ThPP ⇌ TPP + S-Acetyldihydrolipoamide | cytosol | 1.2.4.1 | 1590_._620_._peg_._3013 and 1590_._620_._peg_._3014 | -
acetyl-CoA:enzyme N6-(dihydrolipoyl)lysine S-acetyltransferase | Acetyl-CoA + Dihydrolipoamide ⇌ CoA + S-Acetyldihydrolipoamide | cytosol | 2.3.1.12 | 1590_._620_._peg_._3012 | -
D-glyceraldehyde-3-phosphate aldose-ketose-isomerase | Glyceraldehyde3-phosphate ⇌ Glycerone-phosphate | cytosol | 5.3.1.1 | 1590_._620_._peg_._1249 | -
Arbutin 6-phosphate glucohydrolase | H2O + Arbutin-6P → Quinol + beta-D-Glucose 6-phosphate | cytosol | 3.2.1.86 | (1590_._620_._peg_._1559 or 1590_._620_._peg_._196 or 1590_._620_._peg_._197 or 1590_._620_._peg_._2377 or 1590_._620_._peg_._3206 or 1590_._620_._peg_._794 or 1590_._620_._peg_._795 or 1590_._620_._peg_._807 or 1590_._620_._peg_._919) or (1590_._620_._peg_._1559 or 1590_._620_._peg_._196 or 1590_._620_._peg_._197 or 1590_._620_._peg_._2377 or 1590_._620_._peg_._3206 or 1590_._620_._peg_._794 or 1590_._620_._peg_._795 or 1590_._620_._peg_._807 or 1590_._620_._peg_._919) | -
2-Phospho-D-glycerate 2,3-phosphomutase | 2-Phospho-D-glycerate ⇌ 3-Phosphoglycerate | cytosol | 5.4.2.1, 5.4.2.11, 5.4.2.12 | 1590_._620_._peg_._2115 or 1590_._620_._peg_._3175 | -
Ethanol:NAD+ oxidoreductase | NAD + Ethanol ⇌ NADH + H+ + Acetaldehyde | cytosol | 1.1.1.1, 1.1.1.71 | (1590_._620_._peg_._123 or 1590_._620_._peg_._1433 or 1590_._620_._peg_._1870 or 1590_._620_._peg_._319 or 1590_._620_._peg_._3275) or (1590_._620_._peg_._123 or 1590_._620_._peg_._1433 or 1590_._620_._peg_._1870 or 1590_._620_._peg_._319 or 1590_._620_._peg_._3275) | -
Acetaldehyde:NAD+ oxidoreductase | H2O + NAD + Acetaldehyde → NADH + Acetate + 2 H+ | cytosol | 1.2.1.3, 1.2.1.5 | 1590_._620_._peg_._2590 | -
alpha-D-Glucose 1-phosphate 1,6-phosphomutase | Glucose-1-phosphate ⇌ D-glucose-6-phosphate | cytosol | 5.4.2.2, 5.4.2.5 | 1590_._620_._peg_._3292 or (1590_._620_._peg_._2577 or 1590_._620_._peg_._2604) | -
D-glucose 1-epimerase | D-Glucose ⇌ beta-D-Glucose | cytosol | 5.1.3.3 | 1590_._620_._peg_._541 or 1590_._620_._peg_._830 | -

Genes: 1590_._620_._peg_._1079, 1590_._620_._peg_._3013, 1590_._620_._peg_._3014, 1590_._620_._peg_._1952, 1590_._620_._peg_._2946, 1590_._620_._peg_._1559, 1590_._620_._peg_._196, 1590_._620_._peg_._197, 1590_._620_._peg_._2377, 1590_._620_._peg_._3206, 1590_._620_._peg_._794, 1590_._620_._peg_._795, 1590_._620_._peg_._807, 1590_._620_._peg_._919, 1590_._620_._peg_._1247, 1590_._620_._peg_._2590, 1590_._620_._peg_._1676, 1590_._620_._peg_._140, 1590_._620_._peg_._1404, 1590_._620_._peg_._2714, 1590_._620_._peg_._300, 1590_._620_._peg_._993, 1590_._620_._peg_._1249, 1590_._620_._peg_._3012, 1590_._620_._peg_._1915, 1590_._620_._peg_._1248, 1590_._620_._peg_._2115, 1590_._620_._peg_._3175, 1590_._620_._peg_._123, 1590_._620_._peg_._1433, 1590_._620_._peg_._1870, 1590_._620_._peg_._319, 1590_._620_._peg_._3275, 1590_._620_._peg_._1497, 1590_._620_._peg_._1250, 1590_._620_._peg_._2352, 1590_._620_._peg_._2926, 1590_._620_._peg_._3292, 1590_._620_._peg_._2577, 1590_._620_._peg_._2604, 1590_._620_._peg_._541, 1590_._620_._peg_._830

Subsystem: Glycolysis / Gluconeogenesis